Citric Acid Cycle in an organism or community that the file does not name
Subsystem of iTSA525 (Wheaties91/ctherm_tsacch_coculture), a genome-scale metabolic model of an organism or community that the file does not name. It holds 6 reactions and 21 genes.

reaction | equation | compartment | EC | gene rule | PMID
FUM: fumarase | H2O + Fumarate <=> L-Malate | cytoplasm | 4.2.1.2 | hydro__lyase,_Fe__S_type,_tartrate/fumarate_subfamily,_alpha_subunit or hydro__lyase,_Fe__S_type,_tartrate/fumarate_subfamily,_beta_subunit | -
MDH: malate dehydrogenase | NAD+ + L-Malate <=> NADH + H+ + Oxaloacetate | cytoplasm | 1.1.1.37 | L__lactate_dehydrogenase or oxidoreductase_domain_protein | -
CS: citratesynthase | Acetyl-CoA + H2O + Oxaloacetate => H+ + CoA + Citrate | cytoplasm | 2.3.3.1, 2.3.3.16, 2.3.3.3 | homocitrate_synthase | -
ICDHyr: isocitrate dehydrogenase (NADP) | Isocitrate + NADP+ <=> CO2 + 2-Oxoglutarate + NADPH | cytoplasm | 1.1.1.42 | isocitrate_dehydrogenase,_NADP__dependent | -
OORr: 2-oxoglutarate synthase (reversible), 2-oxoglutarate:ferredoxin oxidoreductase (decarboxylating) | CoA + 2-Oxoglutarate + ferredoxin (oxidized) 2[4Fe-4S] => H+ + CO2 + ferredoxin (reduced) 2[4Fe-4S] + Succinyl-CoA | cytoplasm | 1.2.7.3, 1.2.7.11 | (GenBank_2__oxoacid:acceptor_oxidoreductase,_alpha_subunit and GenBank_pyruvate_ferredoxin/flavodoxin_oxidoreductase,_beta_subunit) or (GenBank_thiamine_pyrophosphate_TPP__binding_domain__containing_protein_2161 and GenBank_pyruvate_flavodoxin/ferredoxin_oxidoreductase_domain_protein) or (GenBank_thiamine_pyrophosphate_TPP__binding_domain__containing_protein_2178 and GenBank_pyruvate_flavodoxin/ferredoxin_oxidoreductase_domain_protein_2179) or (pyruvate_flavodoxin/ferredoxin_oxidoreductase_domain_protein and GenBank_thiamine_pyrophosphate_TPP__binding_domain__containing_protein_1066) or (GenBank_Pyruvate/ketoisovalerate_oxidoreductase and GenBank_thiamine_pyrophosphate_TPP__binding_domain__containing_protein_2161 and GenBank_pyruvate_flavodoxin/ferredoxin_oxidoreductase_domain_protein and GenBank_4Fe__4S_ferredoxin_iron__sulfur_binding_domain__containing_protein) or (GenBank_pyruvate/ketoisovalerate_oxidoreductase,_gamma_subunit and GenBank_thiamine_pyrophosphate_TPP__binding_domain__containing_protein_2178 and GenBank_pyruvate_flavodoxin/ferredoxin_oxidoreductase_domain_protein_2179 and GenBank_4Fe__4S_ferredoxin_iron__sulfur_binding_domain__containing_protein_2180) or (GenBank_4Fe__4S_ferredoxin_iron__sulfur_binding_domain__containing_protein_1064 and pyruvate_flavodoxin/ferredoxin_oxidoreductase_domain_protein and GenBank_thiamine_pyrophosphate_TPP__binding_domain__containing_protein_1066 and Pyruvate/ketoisovalerate_oxidoreductase) | -
SUCOAS: succinyl-CoAsynthetase(ADP-forming) | CoA + ATP + Succinate <=> ADP + Phosphate + Succinyl-CoA | cytoplasm | 6.2.1.5 | aminotransferase_class_V | -

Genes: homocitrate_synthase, hydro__lyase,_Fe__S_type,_tartrate/fumarate_subfamily,_alpha_subunit, hydro__lyase,_Fe__S_type,_tartrate/fumarate_subfamily,_beta_subunit, isocitrate_dehydrogenase,_NADP__dependent, L__lactate_dehydrogenase, oxidoreductase_domain_protein, GenBank_2__oxoacid:acceptor_oxidoreductase,_alpha_subunit, GenBank_pyruvate_ferredoxin/flavodoxin_oxidoreductase,_beta_subunit, GenBank_thiamine_pyrophosphate_TPP__binding_domain__containing_protein_2161, GenBank_pyruvate_flavodoxin/ferredoxin_oxidoreductase_domain_protein, GenBank_thiamine_pyrophosphate_TPP__binding_domain__containing_protein_2178, GenBank_pyruvate_flavodoxin/ferredoxin_oxidoreductase_domain_protein_2179, pyruvate_flavodoxin/ferredoxin_oxidoreductase_domain_protein, GenBank_thiamine_pyrophosphate_TPP__binding_domain__containing_protein_1066, GenBank_Pyruvate/ketoisovalerate_oxidoreductase, GenBank_4Fe__4S_ferredoxin_iron__sulfur_binding_domain__containing_protein, GenBank_pyruvate/ketoisovalerate_oxidoreductase,_gamma_subunit, GenBank_4Fe__4S_ferredoxin_iron__sulfur_binding_domain__containing_protein_2180, GenBank_4Fe__4S_ferredoxin_iron__sulfur_binding_domain__containing_protein_1064, Pyruvate/ketoisovalerate_oxidoreductase, aminotransferase_class_V